Peptide metabolism in Staphylococcus epidermidis NIHLM020
Subsystem of AGORA2 Staphylococcus epidermidis NIHLM020, a genome-scale metabolic model of Staphylococcus epidermidis NIHLM020, version 2.01. It holds 18 reactions and 4 genes.

1. Hydrolysis of L-alanyl-L-aspartate, EC 3.4.11.23
   L-alanyl-L-aspartate + H2O <=> L-alanine + L-aspartate  (cytosol)
   Genes: (map [WP_002457092.1] or HMPREF9981_RS02135) or HMPREF9981_RS01920 or HMPREF9981_RS05985

2. Hydrolysis of L-alanyl-L-glutamine, EC 3.4.11.23
   L-alanyl-L-glutamine + H2O <=> L-alanine + L-glutamine  (cytosol)
   Genes: (map [WP_002457092.1] or HMPREF9981_RS02135) or HMPREF9981_RS01920 or HMPREF9981_RS05985

3. Hydrolysis of L-alanyl-L-glutamate, EC 3.4.11.23
   L-alanyl-L-glutamate + H2O <=> L-alanine + L-glutamate  (cytosol)
   Genes: (map [WP_002457092.1] or HMPREF9981_RS02135) or HMPREF9981_RS01920 or HMPREF9981_RS05985

4. Hydrolysis of L-alanylglycine, EC 3.4.11.23
   L-alanylglycine + H2O <=> L-alanine + Glycine  (cytosol)
   Genes: (map [WP_002457092.1] or HMPREF9981_RS02135) or HMPREF9981_RS01920 or HMPREF9981_RS05985

5. Hydrolysis of L-alanyl-L-histidine, EC 3.4.11.23
   L-alanyl-L-histidine + H2O <=> L-alanine + L-histidine  (cytosol)
   Genes: (HMPREF9981_RS02135 or map [WP_002457092.1]) or HMPREF9981_RS01920 or HMPREF9981_RS05985

6. Hydrolysis of L-alanyl-L-leucine, EC 3.4.11.23
   L-alanyl-L-leucine + H2O <=> L-alanine + L-leucine  (cytosol)
   Genes: (map [WP_002457092.1] or HMPREF9981_RS02135) or HMPREF9981_RS01920 or HMPREF9981_RS05985

7. Hydrolysis of L-alanyl-L-threonine, EC 3.4.11.23
   L-alanyl-L-threonine + H2O <=> L-alanine + L-threonine  (cytosol)
   Genes: (HMPREF9981_RS02135 or map [WP_002457092.1]) or HMPREF9981_RS01920 or HMPREF9981_RS05985

8. Hydrolysis of L-methionyl-L-alanine, EC 3.4.11.23
   H2O + L-methionyl-L-alanine <=> L-alanine + L-methionine  (cytosol)
   Genes: (HMPREF9981_RS02135 or map [WP_002457092.1]) or HMPREF9981_RS01920 or HMPREF9981_RS05985

9. Hydrolysis of Glycyl-L-methionine, EC 3.4.11.23
   Glycyl-L-methionine + H2O <=> Glycine + L-methionine  (cytosol)
   Genes: (HMPREF9981_RS02135 or map [WP_002457092.1]) or HMPREF9981_RS01920 or HMPREF9981_RS05985

10. Hydrolysis of Glycyl-L-asparagine, EC 3.4.11.23
   Glycyl-L-asparagine + H2O <=> L-asparagine + Glycine  (cytosol)
   Genes: (map [WP_002457092.1] or HMPREF9981_RS02135) or HMPREF9981_RS01920 or HMPREF9981_RS05985

11. Hydrolysis of Glycyl-L-aspartate, EC 3.4.11.23
   Glycyl-L-aspartate + H2O <=> L-aspartate + Glycine  (cytosol)
   Genes: (map [WP_002457092.1] or HMPREF9981_RS02135) or HMPREF9981_RS01920 or HMPREF9981_RS05985

12. Hydrolysis of Glycyl-L-glutamine, EC 3.4.11.23
   Glycyl-L-glutamine + H2O <=> L-glutamine + Glycine  (cytosol)
   Genes: (HMPREF9981_RS02135 or map [WP_002457092.1]) or HMPREF9981_RS01920 or HMPREF9981_RS05985

13. Hydrolysis of Glycyl-L-glutamate, EC 3.4.11.23
   Glycyl-L-glutamate + H2O <=> L-glutamate + Glycine  (cytosol)
   Genes: (HMPREF9981_RS02135 or map [WP_002457092.1]) or HMPREF9981_RS01920 or HMPREF9981_RS05985

14. Hydrolysis of Glycylleucine, EC 3.4.11.2
   Glycylleucine + H2O <=> Glycine + L-leucine  (cytosol)
   Genes: (HMPREF9981_RS02135 or map [WP_002457092.1]) or HMPREF9981_RS01920 or HMPREF9981_RS05985

15. Hydrolysis of Glycylphenylalanine, EC 3.4.11.2
   Glycylphenylalanine + H2O <=> Glycine + L-phenylalanine  (cytosol)
   Genes: (HMPREF9981_RS02135 or map [WP_002457092.1]) or HMPREF9981_RS01920 or HMPREF9981_RS05985

16. Hydrolysis of Prolylglycine, EC 3.4.13.18
   Glycylproline + H2O <=> Glycine + L-proline  (cytosol)
   Genes: (map [WP_002457092.1] or HMPREF9981_RS02135) or HMPREF9981_RS01920 or HMPREF9981_RS05985

17. Hydrolysis of Glycyl-L-tyrosine, EC 3.4.11.23
   Glycyl-L-tyrosine + H2O <=> Glycine + L-tyrosine  (cytosol)
   Genes: (map [WP_002457092.1] or HMPREF9981_RS02135) or HMPREF9981_RS01920 or HMPREF9981_RS05985

18. Gly-Cys aminopeptidase
   Gly-Cys + H2O => L-cysteine + Glycine  (cytosol)
   Genes: (HMPREF9981_RS02135 or map [WP_002457092.1]) or HMPREF9981_RS01920 or HMPREF9981_RS05985